Cardiolipin Biosynthesis CL(14:1(9Z)/16:1(9Z)/16:1(11Z)/18:0) (PW011185)

Organism: Saccharomyces cerevisiae S288C
Source: YMDB

Proteins:
Probable 1-acyl-sn-glycerol-3-phosphate acyltransferase (SLC1, YDL052C, P33333); Glycerol-3-phosphate O-acyltransferase 1 (GPT1, YBL011W, P32784); Glycerol-3-phosphate O-acyltransferase 2 (GPT2, YKR067W, P36148); Lysophospholipid acyltransferase (ALE1, YOR175C, Q08548); CDP-diacylglycerol--glycerol-3-phosphate 3-phosphatidyltransferase (PGS1, YCL004W, P25578); Phosphatidate cytidylyltransferase (CDS1, YBR029C, P38221); Cardiolipin synthase (CRD1, YDL142C, Q07560); Lipase 5 (TGL5, YOR081C, Q12043); Lipase 4 (TGL4, YKR089C, P36165); Phosphatidylglycerophosphatase GEP4, mitochondrial (GEP4, YHR100C, P38812); Taz1p (N1NWI7); Cld1p (N1P9W4); Mitochondrial distribution and morphology protein 35 (MDM35, YKL053C-A, O60200); Mitochondrial distribution and morphology protein 10 (MDM10, YAL010C, P18409); Maintenance of mitochondrial morphology protein 1 (MMM1, YLL006W, P41800); Mitochondrial distribution and morphology protein 34 (MDM34, YGL219C, P53083); Phosphatidate cytidylyltransferase, mitochondrial (TAM41, YGR046W, P53230); Protein UPS1, mitochondrial (UPS1, YLR193C, Q05776); Lysophosphatidic acid:oleoyl-CoA acyltransferase 1 (LOA1, YPR139C, Q06508); Mitochondrial distribution and morphology protein 12 (MDM12, YOL009C, Q92328)

Metabolites:
Coenzyme A; Glycerol 3-phosphate; Pyrophosphate; LPA(16:0/0:0); Cytidine triphosphate; Palmityl-CoA; Dihydroxyacetone phosphate; Cytidine monophosphate; NADPH; NADP; hexadec-2-enoyl-CoA; palmitoyl-CoA; hydron; water; phosphate; PA(16:0/16:1(9Z)); CL(14:1(9Z)/16:1(9Z)/16:1(11Z)/18:0); 1-MLCL(0:0/16:0/16:0/16:0); 2-MLCL(16:0/16:0/16:0/0:0); CDP-DG(14:1(9Z)/16:1(9Z)); CDP-DG(16:1(11Z)/18:0); PA(14:1(9Z)/16:1(9Z)); PGP(14:1(9Z)/16:1(9Z)); PG(14:1(9Z)/16:1(9Z)); Glycerone phosphate

Reactions of these enzymes among the pathway's metabolites:
1. PA(14:1(9Z)/16:1(9Z)) + Hydrogen Ion + Cytidine triphosphate => Pyrophosphate + CDP-DG(14:1(9Z)/16:1(9Z)); enzyme: Phosphatidate cytidylyltransferase (CDS1), Phosphatidate cytidylyltransferase, mitochondrial (TAM41)
2. CDP-DG(14:1(9Z)/16:1(9Z)) + Glycerol 3-phosphate => PGP(14:1(9Z)/16:1(9Z)) + Hydrogen Ion + Cytidine monophosphate; enzyme: CDP-diacylglycerol--glycerol-3-phosphate 3-phosphatidyltransferase (PGS1)
3. PGP(14:1(9Z)/16:1(9Z)) + Water => Phosphate + PG(14:1(9Z)/16:1(9Z)); enzyme: Phosphatidylglycerophosphatase GEP4, mitochondrial (GEP4)
4. PG(14:1(9Z)/16:1(9Z)) + CDP-DG(16:1(11Z)/18:0) => Cytidine monophosphate + Hydrogen Ion + CL(14:1(9Z)/16:1(9Z)/16:1(11Z)/18:0); enzyme: Cardiolipin synthase (CRD1)
5. CL(14:1(9Z)/16:1(9Z)/16:1(11Z)/18:0) => 1-MLCL(0:0/16:0/16:0/16:0); enzyme: Cld1p (N1P9W4)
6. 2-MLCL(16:0/16:0/16:0/0:0) => CL(14:1(9Z)/16:1(9Z)/16:1(11Z)/18:0); enzyme: Taz1p (N1NWI7)